Pseudomonas_mandelii (AuReMe/HoloInteract): glycine betaine degradation III
Organism: Pseudomonas mandelii
4 reactions and 4 genes.

- L-serine + a tetrahydrofolate ⇌ glycine + a 5,10-methylenetetrahydrofolate + H2O in the cytosol. serine hydroxymethyltransferase, encoded by (K3369_RS27175) or (K3369_RS28880).
- 2-aminoprop-2-enoate → 2-iminopropanoate in the cytosol. RXN-15124, no gene assigned.
- 2-iminopropanoate + H2O → pyruvate + ammonium in the cytosol. RXN-15127, no gene assigned.
- glycine betaine + dioxygen + NADH + H+ → N,N-dimethylglycine + formaldehyde + NAD+ + H2O in the cytosol. glycine-betaine demethylase subunit GbcB, encoded by (K3369_RS28900) or (K3369_RS28905).

Genes: K3369_RS27175, K3369_RS28880, K3369_RS28900, K3369_RS28905